Organism: Saccharomyces cerevisiae S288C
Source: YMDB

Reactions of these enzymes among the pathway's metabolites:
1. PA(14:0/15:1(9Z)) + Hydrogen Ion + Cytidine triphosphate => Pyrophosphate + CDP-DG(14:0/15:1(9Z)); enzyme: Phosphatidate cytidylyltransferase (CDS1), Phosphatidate cytidylyltransferase, mitochondrial (TAM41)
2. CDP-DG(14:0/15:1(9Z)) + Glycerol 3-phosphate => PGP(16:0/16:0) + Hydrogen Ion + Cytidine monophosphate; enzyme: CDP-diacylglycerol--glycerol-3-phosphate 3-phosphatidyltransferase (PGS1)
3. PGP(16:0/16:0) + water => phosphate + PG(16:0/16:0); enzyme: Phosphatidylglycerophosphatase GEP4, mitochondrial (GEP4)
4. PG(16:0/16:0) + CDP-DG(18:1(11Z)/25:1(9Z)) => Cytidine monophosphate + Hydrogen Ion + CL(14:0/15:1(9Z)/18:1(11Z)/25:1(9Z)); enzyme: Cardiolipin synthase (CRD1)
5. CL(14:0/15:1(9Z)/18:1(11Z)/25:1(9Z)) => 1-MLCL(0:0/16:0/16:0/16:0); enzyme: Cld1p (N1P9W4)
6. 2-MLCL(16:0/16:0/16:0/0:0) => CL(14:0/15:1(9Z)/18:1(11Z)/25:1(9Z)); enzyme: Taz1p (N1NWI7)

Proteins:
Probable 1-acyl-sn-glycerol-3-phosphate acyltransferase (SLC1, YDL052C, P33333); Glycerol-3-phosphate O-acyltransferase 1 (GPT1, YBL011W, P32784); Glycerol-3-phosphate O-acyltransferase 2 (GPT2, YKR067W, P36148); Lysophospholipid acyltransferase (ALE1, YOR175C, Q08548); CDP-diacylglycerol--glycerol-3-phosphate 3-phosphatidyltransferase (PGS1, YCL004W, P25578); Phosphatidate cytidylyltransferase (CDS1, YBR029C, P38221); Cardiolipin synthase (CRD1, YDL142C, Q07560); Lipase 5 (TGL5, YOR081C, Q12043); Lipase 4 (TGL4, YKR089C, P36165); Phosphatidylglycerophosphatase GEP4, mitochondrial (GEP4, YHR100C, P38812); Taz1p (N1NWI7); Cld1p (N1P9W4); Mitochondrial distribution and morphology protein 35 (MDM35, YKL053C-A, O60200); Mitochondrial distribution and morphology protein 10 (MDM10, YAL010C, P18409); Maintenance of mitochondrial morphology protein 1 (MMM1, YLL006W, P41800); Mitochondrial distribution and morphology protein 34 (MDM34, YGL219C, P53083); Phosphatidate cytidylyltransferase, mitochondrial (TAM41, YGR046W, P53230); Protein UPS1, mitochondrial (UPS1, YLR193C, Q05776); Lysophosphatidic acid:oleoyl-CoA acyltransferase 1 (LOA1, YPR139C, Q06508); Mitochondrial distribution and morphology protein 12 (MDM12, YOL009C, Q92328)

Metabolites:
Coenzyme A; Glycerol 3-phosphate; Pyrophosphate; LPA(16:0/0:0); Cytidine triphosphate; Palmityl-CoA; Dihydroxyacetone phosphate; Cytidine monophosphate; NADPH; NADP; hexadec-2-enoyl-CoA; palmitoyl-CoA; hydron; water; phosphate; PA(16:0/16:1(9Z)); CL(14:0/15:1(9Z)/18:1(11Z)/25:1(9Z)); 1-MLCL(0:0/16:0/16:0/16:0); 2-MLCL(16:0/16:0/16:0/0:0); CDP-DG(14:0/15:1(9Z)); CDP-DG(18:1(11Z)/25:1(9Z)); PA(14:0/15:1(9Z)); PGP(16:0/16:0); PG(16:0/16:0); Glycerone phosphate

Pathway: Cardiolipin Biosynthesis CL(14:0/15:1(9Z)/18:1(11Z)/25:1(9Z)) (PW008943)